Methionine Metabolism in an organism or community that the file does not name
Subsystem of SRR9275425.asm1 (Gibbons-Lab/2021_microbiome_course_data), a genome-scale metabolic model of an organism or community that the file does not name. It holds 28 reactions and 19 genes.
The model file names no subsystems; reactions are grouped by the subsystem or pathway that their identifiers have in BiGG, VMH, KEGG or MetaCyc, so a group may be only a fragment of its pathway.

- 1,2-Dihydroxy-5-(methylthio)pent-1-en-3-one + O2 → 4-Methylthio-2-oxobutanoate + Formate + H+ in the cytosol. Acireductone dioxygenase (EC 1.13.11.54), no gene assigned. Rhea 24504, 24505; KEGG R07364; MetaNetX MNXR95227.
- 4-Methylthio-2-oxobutanoate + L-Glutamate ⇌ 2-Oxoglutarate + H+ + L-Methionine in the cytosol. Methionine transaminase (EC 2.6.1.5, 2.6.1.57), encoded by k141_64_21. Rhea 25796, 25797; KEGG R07396; MetaNetX MNXR95923.
- ATP + H2O + L-Methionine → S-Adenosyl-L-methionine + Phosphate + Diphosphate in the cytosol. Methionine adenosyltransferase (EC 2.5.1.6), encoded by k141_41_2. Rhea 21080, 21081; KEGG R00177; MetaNetX MNXR101407.
- S-Adenosyl-L-methionine + Cytosine ⇌ 5-Methylcytosine + S-Adenosyl-L-homocysteine + H+ in the cytosol. Cytosine 5 methyltransferase (EC 2.1.1.37), no gene assigned. MetaNetX MNXR97062.
- S-Adenosyl-L-homocysteine + H2O → Adenine + S-Ribosyl-L-homocysteine in the cytosol. S-adenosylhomocysteine nucleosidase (EC 3.2.2.9), encoded by k141_36_5 or k141_40_11. Rhea 17805, 17806; KEGG R00194; MetaNetX MNXR95625.
- S-Ribosyl-L-homocysteine → 4,5-dihydroxy-2,3-pentanedione + L-Homocysteine in the cytosol. S-ribosylhomocysteine cleavage enzyme (EC 4.4.1.21), encoded by k141_33_2. Rhea 17753, 17754; KEGG R01291; MetaNetX MNXR104026.
- S-Adenosyl-L-homocysteine + H2O ⇌ Adenosine + L-Homocysteine in the cytosol. Adenosylhomocysteinase (EC 3.3.1.1), encoded by k141_36_37. Rhea 21708, 21709; KEGG R00192; MetaNetX MNXR95492.
- L-Homocysteine + L-Serine → L-Cystathionine + H2O in the cytosol. Cystathionine beta synthase (EC 4.2.1.22), encoded by k141_33_6. Rhea 10112, 10113; KEGG R01290; MetaNetX MNXR97019.
- L-Cystathionine + H2O → 2-Oxobutanoate + L-Cysteine + Ammonium in the cytosol. Cystathionine g lyase (EC 4.4.1.1), encoded by k141_17_7 or k141_33_5 or k141_8_46. Rhea 14005, 14006; KEGG R01001; MetaNetX MNXR97012.
- O Acetyl L homoserine + L-Cysteine ⇌ Acetate + L-Cystathionine + H+ in the cytosol. Metb1 (rev) (EC 2.5.1.48), encoded by k141_8_46. Rhea 30931, 30932; KEGG R03217; MetaNetX MNXR95637.
- Acetate + H+ + L-Homocysteine + Sulfite + Oxidized thioredoxin → O Acetyl L homoserine + Reduced thioredoxin + Thiosulfate in the cytosol. HCYSS2, encoded by k141_34_33.
- O Acetyl L homoserine + Methanethiol → Acetate + H+ + L-Methionine in the cytosol. O acetylhomoserine  thiol  lyase (EC 2.5.1.49), encoded by k141_34_33. Rhea 10048, 10049; KEGG R00651; MetaNetX MNXR95634.
- H2O + L-Methionine → 2-Oxobutanoate + Methanethiol + Ammonium in the cytosol. Methionine g lyase (EC 4.4.1.11), encoded by k141_33_5 or k141_34_33 or k141_8_46. Rhea 23800, 23801; KEGG R00654; MetaNetX MNXR101474.
- L-Homocysteine + 5 Methyltetrahydropteroyltri L glutamate C25H36N8O12 ⇌ Tetrahydropteroyltri L glutamate C24H34N8O12 + L-Methionine in the cytosol. MS_1, encoded by k141_36_122.
- O Acetyl L homoserine + Hydrogen sulfide → Acetate + H+ + L-Homocysteine in the cytosol. O acetylhomoserine  thiol  lyase (EC 2.5.1.49), encoded by k141_33_5 or k141_34_33 or k141_8_46. Rhea 27822, 27823; KEGG R01287; MetaNetX MNXR95631.
- S-Adenosyl-L-methionine + L-Homocysteine → S-Adenosyl-L-homocysteine + H+ + L-Methionine in the cytosol. Homocysteine S-methyltransferase (EC 2.1.1.10), encoded by k141_21_25. Rhea 21820, 21821; KEGG R00650; MetaNetX MNXR100577.
- L-Homocysteine + S-Methyl-L-methionine → H+ + 2 L-Methionine in the cytosol. Homocysteine Methyltransferase (EC 2.1.1.10), no gene assigned. Rhea 26337, 26338; KEGG R11063; MetaNetX MNXR100578.
- 5-Methyltetrahydrofolate + L-Homocysteine → H+ + L-Methionine + 5,6,7,8-Tetrahydrofolate in the cytosol. Methionine synthase (EC 2.1.1.13), encoded by k141_22_5. Rhea 11172, 11173; KEGG R00946; MetaNetX MNXR101481.
- L-Homocysteine + 5 Methyltetrahydropteroyltri L glutamate C25H36N8O12 → Tetrahydropteroyltri L glutamate C24H34N8O12 + L-Methionine in the cytosol. 5 methyltetrahydropteroyltriglutamate homocysteine S methyltransferase (EC 2.1.1.14), encoded by k141_22_5. Rhea 21196, 21197; KEGG R04405; MetaNetX MNXR101555.
- Hydrogen sulfide + O-Succinyl-L-homoserine ⇌ L-Homocysteine + Succinate + H+ in the cytosol. O succinylhomoserine lyase  H2S (EC 2.5.1.-, 2.5.1.48), encoded by k141_33_5 or k141_8_46. Rhea 27826, 27827; KEGG R01288; MetaNetX MNXR104382.
- Hydrogen sulfide + O-Succinyl-L-homoserine ⇌ H+ + L-Homocysteine + Succinate in the cytosol. O-succinylhomoserine lyase (H2S) (EC 2.5.1.-, 2.5.1.48), encoded by k141_34_33 or k141_8_46. Rhea 27826, 27827; KEGG R01288; MetaNetX MNXR104382.
- L-Methionine Sulfoxide + Reduced thioredoxin → H2O + L-Methionine + Oxidized thioredoxin in the cytosol. L-methionine-S-oxide reductase (EC 1.8.4.13, 1.8.4.14), encoded by k141_27_2. KEGG R02025; MetaNetX MNXR101484.
- L-methionine-R-sulfoxide + Reduced thioredoxin → H2O + L-Methionine + Oxidized thioredoxin in the cytosol. L-methionine-R-sulfoxide reductase (EC 1.8.4.14), encoded by k141_27_2. KEGG R07608; MetaNetX MNXR138594.
- L-Cystathionine + H2O → L-Homocysteine + Ammonium + Pyruvate in the cytosol. Cystathionine b-lyase (EC 4.4.1.8), encoded by k141_30_27 or k141_39_5 or k141_53_21 or k141_8_46. Rhea 13965, 13966; KEGG R01286; MetaNetX MNXR96469.
- L-Cysteine + O-Succinyl-L-homoserine → L-Cystathionine + H+ + Succinate in the cytosol. O-succinylhomoserine lyase (L-cysteine) (EC 2.5.1.48), encoded by k141_33_5 or k141_34_33 or k141_8_46. Rhea 20397, 20398; KEGG R03260; MetaNetX MNXR104380.
- Acetyl-CoA + L-Homoserine → O Acetyl L homoserine + CoA in the cytosol. Homoserine O trans acetylase (EC 2.3.1.31), encoded by k141_34_33 or k141_40_56. Rhea 13701, 13702; KEGG R01776; MetaNetX MNXR100736.
- L-Homoserine + Succinyl-CoA → CoA + O-Succinyl-L-homoserine in the cytosol. Homoserine O-succinyltransferase (EC 2.3.1.46), encoded by k141_40_56. Rhea 22008, 22009; KEGG R01777; MetaNetX MNXR100741.
- H2O + O-Succinyl-L-homoserine → 2-Oxobutanoate + H+ + Ammonium + Succinate in the cytosol. O succinylhomoserine lyase  elimination   reversible (EC 2.5.1.48, 4.2.99.9), encoded by k141_33_5 or k141_8_46. KEGG R00999; MetaNetX MNXR104384.